molybdenum cofactor biosynthesis in an organism or community that the file does not name
Subsystem of gapfilled_cpd00015_c0 (C-CoMP-STC/GEM-mit1002), a genome-scale metabolic model of an organism or community that the file does not name. It holds 6 reactions and 5 genes.
The model file names no subsystems; reactions are grouped by the subsystem or pathway that their identifiers have in BiGG, VMH, KEGG or MetaCyc, so a group may be only a fragment of its pathway.

1. adenylyltransferase and sulfurtransferase MOCS3, EC 2.7.7.80
   PPi + Carboxyadenylated-MPT-synthases -> ATP + MPT-Synthases [c0]  (cytosol)
   Genes: 2247

2. thiocarboxylated molybdopterin synthase:cyclic pyranopterin monophosphate sulfurtransferase, EC 2.8.1.12
   Molybdopterin + 2 MPT-Synthases [c0] -> H2O + 8-amino-2,12,12-trihydroxy-4,4a,5a,6,9,10,11,11a,12,12a-decahydro-[1,3,2]dioxaphosphinino[4',5':5,6]pyrano[3,2-g]pteridine 2-oxide + 2 Thiocarboxylated-MPT-synthases  (cytosol)
   Genes: 2243

3. rxn41896_c0, EC 2.8.1.12
   H2O + 8-amino-2,12,12-trihydroxy-4,4a,5a,6,9,10,11,11a,12,12a-decahydro-[1,3,2]dioxaphosphinino[4',5':5,6]pyrano[3,2-g]pteridine 2-oxide + 2 Thiocarboxylated-MPT-synthases <-> 4 H+ + Molybdopterin + 2 C-terminal Gly-Gly residue  (cytosol)
   Genes: 2243

4. rxn45996_c0, EC 4.6.1.17
   H2O + (8S)-3',8-cyclo-7,8-dihydroguanosine 5'-triphosphate <-> PPi + 8-amino-2,12,12-trihydroxy-4,4a,5a,6,9,10,11,11a,12,12a-decahydro-[1,3,2]dioxaphosphinino[4',5':5,6]pyrano[3,2-g]pteridine 2-oxide  (cytosol)
   Genes: 2245

5. rxn45425_c0, EC 4.1.99.22
   S-Adenosyl-L-methionine + GTP + A(H2) <-> L-Methionine + H+ + 5'-Deoxyadenosine + an oxidized electron carrier + (8S)-3',8-cyclo-7,8-dihydroguanosine 5'-triphosphate  (cytosol)
   Genes: 1351

6. adenylyl-molybdopterin:molybdate molybdate transferase (AMP-forming), EC 2.10.1.1
   H+ + Molybdate + 5'-O-{[({[(5aR,8R,9aR)-2-amino-4-oxo-6-sulfanyl-7-sulfido-3,5,5a,8,9a,10-hexahydro-4H-pyrano[3,2-g]pteridin-8-yl]methoxy}phosphinato)oxy]phosphinato}adenosine -> H2O + AMP + Mo-molybdopterin  (cytosol)
   Genes: 2147

Genes: 2243, 2247, 1351, 2245, 2147